One subsystem of Acinetobacter baumannii ATCC 17978 SEED model (ModelSEED/ProjectNotebooks), a genome-scale metabolic model of Acinetobacter baumannii ATCC 17978: 8 reactions and 8 genes.

reaction | equation | compartment | EC | gene rule | PMID
L-Histidinol:NAD+ oxidoreductase | NAD + L-Histidinol <-> NADH + H+ + L-Histidinal | cytosol | 1.1.1.23 | peg.714 | -
L-Histidinal:NAD+ oxidoreductase | H2O + NAD + L-Histidinal <-> NADH + 2 H+ + L-Histidine | cytosol | 1.1.1.23 | peg.714 | -
5-Amino-2-oxopentanoate:2-oxoglutarate aminotransferase | 2-Oxoglutarate + L-histidinol-phosphate <-> L-Glutamate + imidazole acetol-phosphate | cytosol | 2.6.1.9 | peg.715 | -
1-(5-Phospho-D-ribosyl)-ATP:pyrophosphate phosphoribosyl-transferase | ATP + PRPP -> PPi + Phosphoribosyl-ATP | cytosol | 2.4.2.17 | peg.1219 and peg.713 | -
Phosphoribosyl-ATP pyrophosphohydrolase | H2O + Phosphoribosyl-ATP -> PPi + Phosphoribosyl-AMP | cytosol | 3.6.1.31 | peg.351 | -
1-(5-phospho-D-ribosyl)-AMP 1,6-hydrolase | H2O + Phosphoribosyl-AMP <-> phosphoribosylformiminoaicar-phosphate | cytosol | 3.5.4.19 | peg.351 | -
Imidazole-glycerol-3-phosphate synthase | L-Glutamine + phosphoribulosylformimino-AICAR-phosphate -> L-Glutamate + H+ + D-erythro-imidazol-glycerol-phosphate + AICAR | cytosol | 2.4.2.- | peg.3339 and peg.3348 | -
D-erythro-1-(Imidazol-4-yl)glycerol 3-phosphate hydro-lyase | D-erythro-imidazol-glycerol-phosphate -> H2O + imidazole acetol-phosphate | cytosol | 4.2.1.19 | peg.3338 | -

Subsystem: Histidine Biosynthesis